Glycerophospholipid metabolism in Acinetobacter sp RUH2624 (part 2 of 2)
Subsystem of AGORA2 Acinetobacter sp RUH2624, a genome-scale metabolic model of Acinetobacter sp RUH2624, version 2.01. It holds 181 reactions and 23 genes.

reaction | equation | compartment | EC | gene rule | PMID
DASYNI14: isotetradecanoyl-phosphatidate cytidylyltransferase | CTP + H+ + 1,2-diisotetradecanoyl-sn-glycerol 3-phosphate (12-methyl-tridecanoyl, iso-C14) → CDP-1,2-diisotetradecanoylglycerol (12-methyl-tridecanoyl, iso-C14) + Diphosphate | cytosol | 2.7.7.41 | HMPREF0014_RS13150 | -
PGSAI14: isotetradecanoyl-CDPdiacylglycerolsn-glycerol-3-phosphate 3-phosphatidyltransferase | CDP-1,2-diisotetradecanoylglycerol (12-methyl-tridecanoyl, iso-C14) + Glycerol 3-phosphate → CMP + H+ + Phosphatidylglycerophosphate (12-methyltridecanoyl, iso-C14) | cytosol | 2.7.8.5 | HMPREF0014_RS23720 | -
PGPPI14: isotetradecanoyl-Phosphatidylglycerophosphate phosphohydrolase | H2O + Phosphatidylglycerophosphate (12-methyltridecanoyl, iso-C14) → Phosphatidylglycerol (12-methyltridecanoyl, iso-C14) + phosphate | cytosol | 3.1.3.27 | HMPREF0014_RS20675 | -
PSSAI14: isotetradecanoyl-CDPdiacylglycerol-serine O-phosphatidyltransferase | CDP-1,2-diisotetradecanoylglycerol (12-methyl-tridecanoyl, iso-C14) + L-serine → CMP + H+ + Phosphatidylserine (12-methyl-tridecanoyl, iso-C14) | cytosol | 2.7.8.8 | HMPREF0014_RS18745 | -
PSDI14: isotetradecanoyl-phosphatidylserine decarboxylase | H+ + Phosphatidylserine (12-methyl-tridecanoyl, iso-C14) → CO2 + Phosphatidylethanolamine (12-methyl-tridecanoyl, iso-C14) | cytosol | 4.1.1.65 | HMPREF0014_RS20615 | -
G3PATI15: isopentadecanoyl-glycerol-3-phosphate O-acyltransferase | Glycerol 3-phosphate + H+ + fa3coa,Iso-C15:0 CoA Isopentadecanoyl-CoA → 1-isopentadecanoyl-sn-glycerol 3-phosphate (13-methyl-tetradecanoyl, iso-C15) + CoA | cytosol | 2.3.1.15 | HMPREF0014_RS19120 | -
ACOAAGPATI15: isopentadecanoyl-1-acylglycerol-3-phosphate O-acyltransferase | 1-isopentadecanoyl-sn-glycerol 3-phosphate (13-methyl-tetradecanoyl, iso-C15) + fa3coa,Iso-C15:0 CoA Isopentadecanoyl-CoA → CoA + H+ + 1,2-diisopentadecanoyl-sn-glycerol 3-phosphate (13-methyl-tetradecanoyl, iso-C15) | cytosol | 2.3.1.51 | HMPREF0014_RS18595 or HMPREF0014_RS17545 | -
DASYNI15: isopentadecanoyl-phosphatidate cytidylyltransferase | CTP + H+ + 1,2-diisopentadecanoyl-sn-glycerol 3-phosphate (13-methyl-tetradecanoyl, iso-C15) → CDP-1,2-diisopentadecanoylglycerol (13-methyl-tetradecanoyl, iso-C15) + Diphosphate | cytosol | 2.7.7.41 | HMPREF0014_RS13150 | -
PGSAI15: isopentadecanoyl-CDPdiacylglycerolsn-glycerol-3-phosphate 3-phosphatidyltransferase | CDP-1,2-diisopentadecanoylglycerol (13-methyl-tetradecanoyl, iso-C15) + Glycerol 3-phosphate → CMP + H+ + Phosphatidylglycerophosphate (13-methyltetradecanoyl, iso-C15) | cytosol | 2.7.8.5 | HMPREF0014_RS23720 | -
PGPPI15: isopentadecanoyl-Phosphatidylglycerophosphate phosphohydrolase | H2O + Phosphatidylglycerophosphate (13-methyltetradecanoyl, iso-C15) → Phosphatidylglycerol (13-methyltetradecanoyl, iso-C15) + phosphate | cytosol | 3.1.3.27 | HMPREF0014_RS20675 | -
PSSAI15: isopentadecanoyl-CDPdiacylglycerol-serine O-phosphatidyltransferase | CDP-1,2-diisopentadecanoylglycerol (13-methyl-tetradecanoyl, iso-C15) + L-serine → CMP + H+ + Phosphatidylserine (13-methyl-tetradecanoyl, iso-C15) | cytosol | 2.7.8.8 | HMPREF0014_RS18745 | -
PSDI15: isopentadecanoyl-phosphatidylserine decarboxylase | H+ + Phosphatidylserine (13-methyl-tetradecanoyl, iso-C15) → CO2 + Phosphatidylethanolamine (13-methyl-tetradecanoyl, iso-C15) | cytosol | 4.1.1.65 | HMPREF0014_RS20615 | -
G3PATI16: isohexadecanoyl-glycerol-3-phosphate O-acyltransferase | Glycerol 3-phosphate + H+ + fa6coa,Iso-C16:0 CoA Isohexadecanoyl-CoA → 1-isohexadecanoyl-sn-glycerol 3-phosphate (14-methyl-pentadecanoyl, iso-C16) + CoA | cytosol | 2.3.1.15 | HMPREF0014_RS19120 | -
ACOAAGPATI16: isohexadecanoyl-1-acylglycerol-3-phosphate O-acyltransferase | 1-isohexadecanoyl-sn-glycerol 3-phosphate (14-methyl-pentadecanoyl, iso-C16) + fa6coa,Iso-C16:0 CoA Isohexadecanoyl-CoA → CoA + H+ + 1,2-diisohexadecanoyl-sn-glycerol 3-phosphate (14-methyl-pentadecanoyl, iso-C16) | cytosol | 2.3.1.51 | HMPREF0014_RS18595 or HMPREF0014_RS17545 | -
DASYNI16: isohexadecanoyl-phosphatidate cytidylyltransferase | CTP + H+ + 1,2-diisohexadecanoyl-sn-glycerol 3-phosphate (14-methyl-pentadecanoyl, iso-C16) → CDP-1,2-diisohexadecanoylglycerol (14-methyl-pentadecanoyl, iso-C16) + Diphosphate | cytosol | 2.7.7.41 | HMPREF0014_RS13150 | -
PGSAI16: isohexadecanoyl-CDPdiacylglycerolsn-glycerol-3-phosphate 3-phosphatidyltransferase | CDP-1,2-diisohexadecanoylglycerol (14-methyl-pentadecanoyl, iso-C16) + Glycerol 3-phosphate → CMP + H+ + Phosphatidylglycerophosphate (14-methylpentadecanoyl, iso-C16) | cytosol | 2.7.8.5 | HMPREF0014_RS23720 | -
PGPPI16: isohexadecanoyl-Phosphatidylglycerophosphate phosphohydrolase | H2O + Phosphatidylglycerophosphate (14-methylpentadecanoyl, iso-C16) → Phosphatidylglycerol (14-methylpentadecanoyl, iso-C16) + phosphate | cytosol | 3.1.3.27 | HMPREF0014_RS20675 | -
PSSAI16: isohexadecanoyl-CDPdiacylglycerol-serine O-phosphatidyltransferase | CDP-1,2-diisohexadecanoylglycerol (14-methyl-pentadecanoyl, iso-C16) + L-serine → CMP + H+ + Phosphatidylserine (14-methyl-pentadecanoyl, iso-C16) | cytosol | 2.7.8.8 | HMPREF0014_RS18745 | -
PSDI16: isohexadecanoyl-phosphatidylserine decarboxylase | H+ + Phosphatidylserine (14-methyl-pentadecanoyl, iso-C16) → CO2 + Phosphatidylethanolamine (14-methyl-pentadecanoyl, iso-C16) | cytosol | 4.1.1.65 | HMPREF0014_RS20615 | -
G3PATI17: isoheptadecanoyl-glycerol-3-phosphate O-acyltransferase | Glycerol 3-phosphate + fa11coa, Iso-C17:0 CoA Isoheptadecanoyl-CoA → 1-isoheptadecanoyl-sn-glycerol 3-phosphate (15-methyl-hexadecanoyl, iso-C17) + CoA | cytosol | 2.3.1.15 | HMPREF0014_RS19120 | -
ACOAAGPATI17: isoheptadecanoyl-1-acylglycerol-3-phosphate O-acyltransferase | 1-isoheptadecanoyl-sn-glycerol 3-phosphate (15-methyl-hexadecanoyl, iso-C17) + fa11coa, Iso-C17:0 CoA Isoheptadecanoyl-CoA → CoA + 1,2-diisoheptadecanoyl-sn-glycerol 3-phosphate (15-methyl-hexadecanoyl, iso-C17) | cytosol | 2.3.1.51 | HMPREF0014_RS17545 or HMPREF0014_RS18595 | -
DASYNI17: isoheptadecanoyl-phosphatidate cytidylyltransferase | CTP + H+ + 1,2-diisoheptadecanoyl-sn-glycerol 3-phosphate (15-methyl-hexadecanoyl, iso-C17) → CDP-1,2-diisoheptadecanoylglycerol (15-methyl-hexadecanoyl, iso-C17) + Diphosphate | cytosol | 2.7.7.41 | HMPREF0014_RS13150 | -
PGSAI17: isoheptadecanoyl-CDPdiacylglycerolsn-glycerol-3-phosphate 3-phosphatidyltransferase | CDP-1,2-diisoheptadecanoylglycerol (15-methyl-hexadecanoyl, iso-C17) + Glycerol 3-phosphate → CMP + H+ + Phosphatidylglycerophosphate (15-methyl-hexadecanoyl, iso-C17) | cytosol | 2.7.8.5 | HMPREF0014_RS23720 | -
PGPPI17: isoheptadecanoyl-Phosphatidylglycerophosphate phosphohydrolase | H2O + Phosphatidylglycerophosphate (15-methyl-hexadecanoyl, iso-C17) → Phosphatidylglycerol (15-methyl-hexadecanoyl, iso-C17) + phosphate | cytosol | 3.1.3.27 | HMPREF0014_RS20675 | -
PSSAI17: isoheptadecanoyl-CDPdiacylglycerol-serine O-phosphatidyltransferase | CDP-1,2-diisoheptadecanoylglycerol (15-methyl-hexadecanoyl, iso-C17) + L-serine → CMP + H+ + Phosphatidylserine (15-methyl-hexadecanoyl, iso-C17) | cytosol | 2.7.8.8 | HMPREF0014_RS18745 | -
PSDI17: isoheptadecanoyl-phosphatidylserine decarboxylase | H+ + Phosphatidylserine (15-methyl-hexadecanoyl, iso-C17) → CO2 + Phosphatidylethanolamine (15-methyl-hexadecanoyl, iso-C17) | cytosol | 4.1.1.65 | HMPREF0014_RS20615 | -
G3PD1: Glycerol-3-Phosphate Dehydrogenase (NAD) | Glycerol 3-phosphate + NAD+ ⇌ Dihydroxyacetone phosphate + H+ + NADH | cytosol | 1.1.1.94 | HMPREF0014_RS15190 | -
ALKP: Alkaline Phosphatase | Dihydroxyacetone phosphate + H2O → glycerone + phosphate | cytosol | 3.1.3.1 | HMPREF0014_RS22920 | -
G3PD2: glycerol-3-phosphate dehydrogenase (NADP) | Glycerol 3-phosphate + NADP+ → Dihydroxyacetone phosphate + H+ + NADPH | cytosol | 1.1.1.94 | HMPREF0014_RS15190 | -
G3PD5: glycerol-3-phosphate dehydrogenase (ubiquinone-8) | Glycerol 3-phosphate + Ubiquinone-8 → Dihydroxyacetone phosphate + Ubiquinol-8 | cytosol | 1.1.99.5 | HMPREF0014_RS17100 | -
G3PD6: glycerol-3-phosphate dehydrogenase (menaquinone-8) | Glycerol 3-phosphate + Menaquinone 8 → Dihydroxyacetone phosphate + Menaquinol 8 | cytosol | 1.1.99.5 | HMPREF0014_RS17100 | -
G3PD7: glycerol-3-phosphate dehydrogenase (demethylmenaquinone-8) | 2-Demethylmenaquinone 8 + Glycerol 3-phosphate → 2-Demethylmenaquinol 8 + Dihydroxyacetone phosphate | cytosol | 1.1.99.5 | HMPREF0014_RS17100 | -
G3PD8i: glycerol 3 phosphate dehydrogenase FAD irreversible | FAD + Glycerol 3-phosphate → Dihydroxyacetone phosphate + FADH2 | cytosol | - | HMPREF0014_RS17100 | -
PSSA140: Phosphatidylserine syntase (n-C14:0) | CDP-1,2-ditetradecanoylglycerol + L-serine → CMP + H+ + phosphatidylserine (ditetradecanoyl, n-C14:0) | cytosol | 2.7.8.8 | HMPREF0014_RS18745 | -
PSD140: Phosphatidylserine decarboxylase (n-C14:0) | H+ + phosphatidylserine (ditetradecanoyl, n-C14:0) → CO2 + phosphatidylethanolamine (ditetradecanoyl, n-C14:0) | cytosol | 4.1.1.65 | HMPREF0014_RS20615 | -
DAGK120: diacylglycerol kinase (n-C12:0) | 1,2-Diacyl-sn-glycerol (didodecanoyl, n-C12:0) + ATP → ADP + H+ + 1,2-didodecanoyl-sn-glycerol 3-phosphate | cytosol | 2.7.1.107 | HMPREF0014_RS17070 | -
DAGK140: diacylglycerol kinase (n-C14:0) | 1,2-Diacyl-sn-glycerol (ditetradecanoyl, n-C14:0) + ATP → ADP + H+ + 1,2-ditetradecanoyl-sn-glycerol 3-phosphate | cytosol | 2.7.1.107 | HMPREF0014_RS17070 | -
DAGK141: diacylglycerol kinase (n-C14:1) | 1,2-Diacyl-sn-glycerol (ditetradec-7-enoyl, n-C14:1) + ATP → ADP + H+ + 1,2-ditetradec-7-enoyl-sn-glycerol 3-phosphate | cytosol | 2.7.1.107 | HMPREF0014_RS17070 | -
DAGK160: diacylglycerol kinase (n-C16:0) | 1,2-Diacyl-sn-glycerol (dihexadecanoyl, n-C16:0) + ATP → ADP + H+ + 1,2-dihexadecanoyl-sn-glycerol 3-phosphate | cytosol | 2.7.1.107 | HMPREF0014_RS17070 | -
DAGK161: diacylglycerol kinase (n-C16:1) | 1,2-Diacyl-sn-glycerol (dihexadec-9-enoyl, n-C16:1) + ATP → ADP + H+ + 1,2-dihexadec-9-enoyl-sn-glycerol 3-phosphate | cytosol | 2.7.1.107 | HMPREF0014_RS17070 | -
DAGK180: diacylglycerol kinase (n-C18:0) | 1,2-Diacyl-sn-glycerol (dioctadecanoyl, n-C18:0) + ATP → ADP + H+ + 1,2-dioctadecanoyl-sn-glycerol 3-phosphate | cytosol | 2.7.1.107 | HMPREF0014_RS17070 | -
DAGK181: diacylglycerol kinase (n-C18:1) | 1,2-Diacyl-sn-glycerol (dioctadec-11-enoyl, n-C18:1) + ATP → ADP + H+ + 1,2-dioctadec-11-enoyl-sn-glycerol 3-phosphate | cytosol | 2.7.1.107 | HMPREF0014_RS17070 | -
GPDDA1: Glycerophosphodiester Phosphodiesterase (Glycerophosphocholine) | sn-Glycero-3-phosphocholine + H2O → Choline + Glycerol 3-phosphate + H+ | cytosol | 3.1.4.2, 3.1.4.46 | HMPREF0014_RS18265 or HMPREF0014_RS24285 or HMPREF0014_RS17060 | -
IAHDGK: anteisoheptadecanoyl-Diacylglycerol kinase | 1,2-Dianteisoheptadecanoyl-sn-glycerol + ATP → ADP + H+ + 1,2-dianteisoheptadecanoyl-sn-glycerol 3-phosphate (14-methyl-hexadecanoyl, anteiso-C17) | cytosol | 2.7.1.107 | HMPREF0014_RS17070 | -
IAPDGK: anteisopentadecanoyl-Diacylglycerol kinase | 1,2-Dianteisopentadecanoyl-sn-glycerol + ATP → ADP + H+ + 1,2-dianteisopentadecanoyl-sn-glycerol 3-phosphate (12-methyl-tetradecanoyl, anteiso-C15) | cytosol | 2.7.1.107 | HMPREF0014_RS17070 | -
IHDGK: isoheptadecanoyl-Diacylglycerol kinase | 1,2-Diisoheptadecanoyl-sn-glycerol + ATP → ADP + H+ + 1,2-diisoheptadecanoyl-sn-glycerol 3-phosphate (15-methyl-hexadecanoyl, iso-C17) | cytosol | 2.7.1.107 | HMPREF0014_RS17070 | -
IHXDGK: isohexadecanoyl-Diacylglycerol kinase | 1,2-Diisohexadecanoyl-sn-glycerol + ATP → ADP + H+ + 1,2-diisohexadecanoyl-sn-glycerol 3-phosphate (14-methyl-pentadecanoyl, iso-C16) | cytosol | 2.7.1.107 | HMPREF0014_RS17070 | -
IPDGK: isopentadecanoyl-Diacylglycerol kinase | 1,2-Diisopentadecanoyl-sn-glycerol + ATP → ADP + H+ + 1,2-diisopentadecanoyl-sn-glycerol 3-phosphate (13-methyl-tetradecanoyl, iso-C15) | cytosol | 2.7.1.107 | HMPREF0014_RS17070 | -
ITDGK: isotetradecanoyl-Diacylglycerol kinase | 1,2-Diisotetradecanoyl-sn-glycerol + ATP → ADP + H+ + 1,2-diisotetradecanoyl-sn-glycerol 3-phosphate (12-methyl-tridecanoyl, iso-C14) | cytosol | 2.7.1.107 | HMPREF0014_RS17070 | -
LPLIPAL1E120: Lysophospholipase L1 (2-acylglycerophosphoethanolamine, n-C12:0) | 1-Acyl-sn-glycero-3-phosphoethanolamine (n-C12:0) + H2O → laurate + sn-Glycero-3-phosphoethanolamine + H+ | cytosol | 3.1.1.5 | HMPREF0014_RS15665 or HMPREF0014_RS15445 or HMPREF0014_RS14225 or HMPREF0014_RS13890 | -
GPDDA2: Glycerophosphodiester phosphodiesterase (Glycerophosphoethanolamine) | sn-Glycero-3-phosphoethanolamine + H2O → Ethanolamine + Glycerol 3-phosphate + H+ | cytosol | 3.1.4.46 | HMPREF0014_RS24285 or HMPREF0014_RS17060 or HMPREF0014_RS18265 | -
LPLIPAL1E140: Lysophospholipase L1 (2-acylglycerophosphoethanolamine, n-C14:0) | 1-Acyl-sn-glycero-3-phosphoethanolamine (n-C14:0) + H2O → sn-Glycero-3-phosphoethanolamine + H+ + tetradecanoate (n-C14:0) | cytosol | 3.1.1.5 | HMPREF0014_RS13890 or HMPREF0014_RS14225 or HMPREF0014_RS15445 or HMPREF0014_RS15665 | -
LPLIPAL1E141: Lysophospholipase L1 (2-acylglycerophosphoethanolamine, n-C14:1) | 1-Acyl-sn-glycero-3-phosphoethanolamine (n-C14:1) + H2O → sn-Glycero-3-phosphoethanolamine + H+ + tetradecenoate (n-C14:1) | cytosol | 3.1.1.5 | HMPREF0014_RS13890 or HMPREF0014_RS15445 or HMPREF0014_RS14225 or HMPREF0014_RS15665 | -
LPLIPAL1E160: Lysophospholipase L1 (2-acylglycerophosphoethanolamine, n-C16:0) | 1-Acyl-sn-glycero-3-phosphoethanolamine (n-C16:0) + H2O → sn-Glycero-3-phosphoethanolamine + H+ + Hexadecanoate (n-C16:0) | cytosol | 3.1.1.5 | HMPREF0014_RS14225 or HMPREF0014_RS15445 or HMPREF0014_RS13890 or HMPREF0014_RS15665 | -
LPLIPAL1E161: Lysophospholipase L1 (2-acylglycerophosphoethanolamine, n-C16:1) | 1-Acyl-sn-glycero-3-phosphoethanolamine (n-C16:1) + H2O → sn-Glycero-3-phosphoethanolamine + H+ + Hexadecenoate (n-C16:1) | cytosol | 3.1.1.5 | HMPREF0014_RS13890 or HMPREF0014_RS15445 or HMPREF0014_RS14225 or HMPREF0014_RS15665 | -
LPLIPAL1E180: Lysophospholipase L1 (2-acylglycerophosphoethanolamine, n-C18:0) | 1-Acyl-sn-glycero-3-phosphoethanolamine (n-C18:0) + H2O → sn-Glycero-3-phosphoethanolamine + H+ + octadecanoate (n-C18:0) | cytosol | 3.1.1.5 | HMPREF0014_RS15665 or HMPREF0014_RS13890 or HMPREF0014_RS15445 or HMPREF0014_RS14225 | -
LPLIPAL1E181: Lysophospholipase L1 (2-acylglycerophosphoethanolamine, n-C18:1) | 1-Acyl-sn-glycero-3-phosphoethanolamine (n-C18:1) + H2O → sn-Glycero-3-phosphoethanolamine + H+ + octadecenoate (n-C18:1) | cytosol | 3.1.1.5 | HMPREF0014_RS14225 or HMPREF0014_RS15445 or HMPREF0014_RS13890 or HMPREF0014_RS15665 | -
LPLIPAL1G120: Lysophospholipase L1 (2-acylglycerophosphoglycerol, n-C12:0) | 1-Acyl-sn-glycero-3-phosphoglycerol (n-C12:0) + H2O → laurate + Glycerophosphoglycerol + H+ | cytosol | 3.1.1.5 | HMPREF0014_RS13890 or HMPREF0014_RS15445 or HMPREF0014_RS14225 or HMPREF0014_RS15665 | -
GPDDA4: Glycerophosphodiester phosphodiesterase (Glycerophosphoglycerol) | Glycerophosphoglycerol + H2O → Glycerol 3-phosphate + Glycerol + H+ | cytosol | 3.1.4.46 | HMPREF0014_RS18265 or HMPREF0014_RS24285 or HMPREF0014_RS17060 | -
LPLIPAL1G140: Lysophospholipase L1 (2-acylglycerophosphoglycerol, n-C14:0) | 1-Acyl-sn-glycero-3-phosphoglycerol (n-C14:0) + H2O → Glycerophosphoglycerol + H+ + tetradecanoate (n-C14:0) | cytosol | 3.1.1.5 | HMPREF0014_RS15665 or HMPREF0014_RS13890 or HMPREF0014_RS14225 or HMPREF0014_RS15445 | -
LPLIPAL1G141: Lysophospholipase L1 (2-acylglycerophosphoglycerol, n-C14:1) | 1-Acyl-sn-glycero-3-phosphoglycerol (n-C14:1) + H2O → Glycerophosphoglycerol + H+ + tetradecenoate (n-C14:1) | cytosol | 3.1.1.5 | HMPREF0014_RS15665 or HMPREF0014_RS13890 or HMPREF0014_RS14225 or HMPREF0014_RS15445 | -
LPLIPAL1G160: Lysophospholipase L1 (2-acylglycerophosphoglycerol, n-C16:0) | 1-Acyl-sn-glycero-3-phosphoglycerol (n-C16:0) + H2O → Glycerophosphoglycerol + H+ + Hexadecanoate (n-C16:0) | cytosol | 3.1.1.5 | HMPREF0014_RS13890 or HMPREF0014_RS14225 or HMPREF0014_RS15445 or HMPREF0014_RS15665 | -
LPLIPAL1G161: Lysophospholipase L1 (2-acylglycerophosphoglycerol, n-C16:1) | 1-Acyl-sn-glycero-3-phosphoglycerol (n-C16:1) + H2O → Glycerophosphoglycerol + H+ + Hexadecenoate (n-C16:1) | cytosol | 3.1.1.5 | HMPREF0014_RS15665 or HMPREF0014_RS13890 or HMPREF0014_RS14225 or HMPREF0014_RS15445 | -
LPLIPAL1G180: Lysophospholipase L1 (2-acylglycerophosphoglycerol, n-C18:0) | 1-Acyl-sn-glycero-3-phosphoglycerol (n-C18:0) + H2O → Glycerophosphoglycerol + H+ + octadecanoate (n-C18:0) | cytosol | 3.1.1.5 | HMPREF0014_RS13890 or HMPREF0014_RS14225 or HMPREF0014_RS15445 or HMPREF0014_RS15665 | -
LPLIPAL1G181: Lysophospholipase L1 (2-acylglycerophosphoglycerol, n-C18:1) | 1-Acyl-sn-glycero-3-phosphoglycerol (n-C18:1) + H2O → Glycerophosphoglycerol + H+ + octadecenoate (n-C18:1) | cytosol | 3.1.1.5 | HMPREF0014_RS13890 or HMPREF0014_RS14225 or HMPREF0014_RS15445 or HMPREF0014_RS15665 | -
LPLIPAL2A120: Lysophospholipase L2 (2-acylglycerophosphotidate, n-C12:0) | 2-dodecanoyl-sn-glycerol 3-phosphate + H2O → laurate + Glycerol 3-phosphate + 2 H+ | cytosol | 3.1.1.5 | HMPREF0014_RS15445 or HMPREF0014_RS14225 or HMPREF0014_RS13890 or HMPREF0014_RS15665 | -
LPLIPAL2A140: Lysophospholipase L2 (2-acylglycerophosphotidate, n-C14:0) | 2-tetradecanoyl-sn-glycerol 3-phosphate + H2O → Glycerol 3-phosphate + 2 H+ + tetradecanoate (n-C14:0) | cytosol | 3.1.1.5 | HMPREF0014_RS13890 or HMPREF0014_RS15445 or HMPREF0014_RS14225 or HMPREF0014_RS15665 | -
LPLIPAL2A141: Lysophospholipase L2 (2-acylglycerophosphotidate, n-C14:1) | 2-tetradec-7-enoyl-sn-glycerol 3-phosphate + H2O → Glycerol 3-phosphate + 2 H+ + tetradecenoate (n-C14:1) | cytosol | 3.1.1.5 | HMPREF0014_RS15445 or HMPREF0014_RS14225 or HMPREF0014_RS13890 or HMPREF0014_RS15665 | -
LPLIPAL2A160: Lysophospholipase L2 (2-acylglycerophosphotidate, n-C16:0) | 2-hexadecanoyl-sn-glycerol 3-phosphate + H2O → Glycerol 3-phosphate + 2 H+ + Hexadecanoate (n-C16:0) | cytosol | 3.1.1.5 | HMPREF0014_RS15665 or HMPREF0014_RS13890 or HMPREF0014_RS15445 or HMPREF0014_RS14225 | -
LPLIPAL2A161: Lysophospholipase L2 (2-acylglycerophosphotidate, n-C16:1) | 2-hexadec-9-enoyl-sn-glycerol 3-phosphate + H2O → Glycerol 3-phosphate + 2 H+ + Hexadecenoate (n-C16:1) | cytosol | 3.1.1.5 | HMPREF0014_RS15665 or HMPREF0014_RS14225 or HMPREF0014_RS15445 or HMPREF0014_RS13890 | -
LPLIPAL2A180: Lysophospholipase L2 (2-acylglycerophosphotidate, n-C18:0) | 2-octadecanoyl-sn-glycerol 3-phosphate + H2O → Glycerol 3-phosphate + 2 H+ + octadecanoate (n-C18:0) | cytosol | 3.1.1.5 | HMPREF0014_RS13890 or HMPREF0014_RS14225 or HMPREF0014_RS15445 or HMPREF0014_RS15665 | -
LPLIPAL2A181: Lysophospholipase L2 (2-acylglycerophosphotidate, n-C18:1) | 2-octadec-11-enoyl-sn-glycerol 3-phosphate + H2O → Glycerol 3-phosphate + 2 H+ + octadecenoate (n-C18:1) | cytosol | 3.1.1.5 | HMPREF0014_RS13890 or HMPREF0014_RS15445 or HMPREF0014_RS14225 or HMPREF0014_RS15665 | -
LPLIPAL2E120: Lysophospholipase L2 (2-acylglycerophosphoethanolamine, n-C12:0) | 2-Acyl-sn-glycero-3-phosphoethanolamine (n-C12:0) + H2O → laurate + sn-Glycero-3-phosphoethanolamine + H+ | cytosol | 3.1.1.5 | HMPREF0014_RS14225 or HMPREF0014_RS15445 or HMPREF0014_RS13890 or HMPREF0014_RS15665 | -
LPLIPAL2E140: Lysophospholipase L2 (2-acylglycerophosphoethanolamine, n-C14:0) | 2-Acyl-sn-glycero-3-phosphoethanolamine (n-C14:0) + H2O → sn-Glycero-3-phosphoethanolamine + H+ + tetradecanoate (n-C14:0) | cytosol | 3.1.1.5 | HMPREF0014_RS13890 or HMPREF0014_RS14225 or HMPREF0014_RS15445 or HMPREF0014_RS15665 | -
LPLIPAL2E141: Lysophospholipase L2 (2-acylglycerophosphoethanolamine, n-C14:1) | 2-Acyl-sn-glycero-3-phosphoethanolamine (n-C14:1) + H2O → sn-Glycero-3-phosphoethanolamine + H+ + tetradecenoate (n-C14:1) | cytosol | 3.1.1.5 | HMPREF0014_RS15665 or HMPREF0014_RS14225 or HMPREF0014_RS15445 or HMPREF0014_RS13890 | -
LPLIPAL2E160: Lysophospholipase L2 (2-acylglycerophosphoethanolamine, n-C16:0) | 2-Acyl-sn-glycero-3-phosphoethanolamine (n-C16:0) + H2O → sn-Glycero-3-phosphoethanolamine + H+ + Hexadecanoate (n-C16:0) | cytosol | 3.1.1.5 | HMPREF0014_RS15665 or HMPREF0014_RS13890 or HMPREF0014_RS14225 or HMPREF0014_RS15445 | -
LPLIPAL2E161: Lysophospholipase L2 (2-acylglycerophosphoethanolamine, n-C16:1) | 2-Acyl-sn-glycero-3-phosphoethanolamine (n-C16:1) + H2O → sn-Glycero-3-phosphoethanolamine + H+ + Hexadecenoate (n-C16:1) | cytosol | 3.1.1.5 | HMPREF0014_RS15665 or HMPREF0014_RS13890 or HMPREF0014_RS14225 or HMPREF0014_RS15445 | -
LPLIPAL2E180: Lysophospholipase L2 (2-acylglycerophosphoethanolamine, n-C18:0) | 2-Acyl-sn-glycero-3-phosphoethanolamine (n-C18:0) + H2O → sn-Glycero-3-phosphoethanolamine + H+ + octadecanoate (n-C18:0) | cytosol | 3.1.1.5 | HMPREF0014_RS13890 or HMPREF0014_RS15445 or HMPREF0014_RS14225 or HMPREF0014_RS15665 | -
LPLIPAL2E181: Lysophospholipase L2 (2-acylglycerophosphoethanolamine, n-C18:1) | 2-Acyl-sn-glycero-3-phosphoethanolamine (n-C18:1) + H2O → sn-Glycero-3-phosphoethanolamine + H+ + octadecenoate (n-C18:1) | cytosol | 3.1.1.5 | HMPREF0014_RS15665 or HMPREF0014_RS15445 or HMPREF0014_RS14225 or HMPREF0014_RS13890 | -
LPLIPAL2G120: Lysophospholipase L2 (2-acylglycerophosphoglycerol, n-C12:0) | 2-Acyl-sn-glycero-3-phosphoglycerol (n-C12:0) + H2O → laurate + Glycerophosphoglycerol + H+ | cytosol | 3.1.1.5 | HMPREF0014_RS15665 or HMPREF0014_RS15445 or HMPREF0014_RS14225 or HMPREF0014_RS13890 | -
LPLIPAL2G140: Lysophospholipase L2 (2-acylglycerophosphoglycerol, n-C14:0) | 2-Acyl-sn-glycero-3-phosphoglycerol (n-C14:0) + H2O → Glycerophosphoglycerol + H+ + tetradecanoate (n-C14:0) | cytosol | 3.1.1.5 | HMPREF0014_RS15665 or HMPREF0014_RS13890 or HMPREF0014_RS14225 or HMPREF0014_RS15445 | -
LPLIPAL2G141: Lysophospholipase L2 (2-acylglycerophosphoglycerol, n-C14:1) | 2-Acyl-sn-glycero-3-phosphoglycerol (n-C14:1) + H2O → Glycerophosphoglycerol + H+ + tetradecenoate (n-C14:1) | cytosol | 3.1.1.5 | HMPREF0014_RS13890 or HMPREF0014_RS14225 or HMPREF0014_RS15445 or HMPREF0014_RS15665 | -
LPLIPAL2G160: Lysophospholipase L2 (2-acylglycerophosphoglycerol, n-C16:0) | 2-Acyl-sn-glycero-3-phosphoglycerol (n-C16:0) + H2O → Glycerophosphoglycerol + H+ + Hexadecanoate (n-C16:0) | cytosol | 3.1.1.5 | HMPREF0014_RS15665 or HMPREF0014_RS13890 or HMPREF0014_RS15445 or HMPREF0014_RS14225 | -
LPLIPAL2G161: Lysophospholipase L2 (2-acylglycerophosphoglycerol, n-C16:1) | 2-Acyl-sn-glycero-3-phosphoglycerol (n-C16:1) + H2O → Glycerophosphoglycerol + H+ + Hexadecenoate (n-C16:1) | cytosol | 3.1.1.5 | HMPREF0014_RS14225 or HMPREF0014_RS15445 or HMPREF0014_RS13890 or HMPREF0014_RS15665 | -
LPLIPAL2G180: Lysophospholipase L2 (2-acylglycerophosphoglycerol, n-C18:0) | 2-Acyl-sn-glycero-3-phosphoglycerol (n-C18:0) + H2O → Glycerophosphoglycerol + H+ + octadecanoate (n-C18:0) | cytosol | 3.1.1.5 | HMPREF0014_RS14225 or HMPREF0014_RS15445 or HMPREF0014_RS13890 or HMPREF0014_RS15665 | -
LPLIPAL2G181: Lysophospholipase L2 (2-acylglycerophosphoglycerol, n-C18:1) | 2-Acyl-sn-glycero-3-phosphoglycerol (n-C18:1) + H2O → Glycerophosphoglycerol + H+ + octadecenoate (n-C18:1) | cytosol | 3.1.1.5 | HMPREF0014_RS15665 or HMPREF0014_RS13890 or HMPREF0014_RS15445 or HMPREF0014_RS14225 | -